# Biosynthesis of cofactors - Olleya aquimaris
KEGG pathway oaq01240
Organism: Olleya aquimaris (Prokaryotes > Bacteria > Bacteroidota > Olleya)
The steps and any description are KEGG's general ones. This genome's genes are matched to them by orthology.
Class: Pathway map

Heme biosynthesis, plants and bacteria, glutamate => heme (module M00121, complete in this genome):
(1) L-Glutamate => L-Glutamyl-tRNA(Glu). tRNA(Glu) + L-Glutamate + ATP <=> L-Glutamyl-tRNA(Glu) + Diphosphate + AMP (R05578, EC 6.1.1.17). Catalysed by glutamyl-tRNA synthetase: DZC78_10295.
(2) L-Glutamyl-tRNA(Glu) => (S)-4-Amino-5-oxopentanoate. L-Glutamyl-tRNA(Glu) + NADPH + H+ <=> (S)-4-Amino-5-oxopentanoate + tRNA(Glu) + NADP+ (R04109, EC 1.2.1.70). Catalysed by glutamyl-tRNA reductase: DZC78_10865.
(3) (S)-4-Amino-5-oxopentanoate => 5-Aminolevulinate. 5-Aminolevulinate <=> (S)-4-Amino-5-oxopentanoate (R02272, EC 5.4.3.8). Catalysed by glutamate-1-semialdehyde 2,1-aminomutase: hemL (DZC78_07535).
(4) 5-Aminolevulinate => Porphobilinogen. 2 5-Aminolevulinate <=> Porphobilinogen + 2 H2O (R00036, EC 4.2.1.24). Catalysed by porphobilinogen synthase: DZC78_10825.
(5) Porphobilinogen => Hydroxymethylbilane. 4 Porphobilinogen + H2O <=> Hydroxymethylbilane + 4 Ammonia (R00084, EC 2.5.1.61). Catalysed by hydroxymethylbilane synthase: DZC78_10860.
(6) Hydroxymethylbilane => Uroporphyrinogen III. Hydroxymethylbilane <=> Uroporphyrinogen III + H2O (R03165, EC 4.2.1.75). Catalysed by uroporphyrinogen-III synthase: DZC78_08810.
(7) Uroporphyrinogen III => Coproporphyrinogen III. Uroporphyrinogen III <=> Coproporphyrinogen III + 4 CO2 (R03197, EC 4.1.1.37). Catalysed by uroporphyrinogen decarboxylase: hemE (DZC78_10855).
(8) Coproporphyrinogen III => Protoporphyrinogen IX. Coproporphyrinogen III + Oxygen <=> Protoporphyrinogen IX + 2 CO2 + 2 H2O (R03220, EC 1.3.3.3). Catalysed by coproporphyrinogen III oxidase: DZC78_10835. Alternatively: Coproporphyrinogen III + 2 S-Adenosyl-L-methionine <=> Protoporphyrinogen IX + 2 CO2 + 2 L-Methionine + 2 5'-Deoxyadenosine (R06895, EC 1.3.98.3). Catalysed by oxygen-independent coproporphyrinogen III oxidase: hemN (DZC78_03905).
(9) Protoporphyrinogen IX => Protoporphyrin. Protoporphyrinogen IX + 3 Acceptor <=> Protoporphyrin + 3 Reduced acceptor (R12605, EC 1.3.99.-). Catalysed by protoporphyrinogen IX oxidase: DZC78_10895.
(10) Protoporphyrin => Heme. Protoporphyrin + Fe2+ <=> Heme + 2 H+ (R00310, EC 4.98.1.1). Catalysed by protoporphyrin/coproporphyrin ferrochelatase: DZC78_10880.

NAD biosynthesis, tryptophan => quinolinate => NAD (module M00912, complete in this genome):
(1) L-Tryptophan => L-Formylkynurenine. L-Tryptophan + Oxygen <=> L-Formylkynurenine (R00678, EC 1.13.11.11). Catalysed by tryptophan 2,3-dioxygenase: DZC78_08980.
(2) L-Formylkynurenine => L-Kynurenine. L-Formylkynurenine + H2O <=> Formate + L-Kynurenine (R01959, EC 3.5.1.9). Catalysed by arylformamidase: DZC78_08585.
(3) L-Kynurenine => 3-Hydroxy-L-kynurenine. L-Kynurenine + Oxygen + NADPH + H+ <=> 3-Hydroxy-L-kynurenine + NADP+ + H2O (R01960, EC 1.14.13.9). Catalysed by kynurenine 3-monooxygenase: DZC78_13425.
(4) 3-Hydroxy-L-kynurenine => 3-Hydroxyanthranilate. 3-Hydroxy-L-kynurenine + H2O <=> 3-Hydroxyanthranilate + L-Alanine (R02668, EC 3.7.1.3). Catalysed by kynureninase: kynU (DZC78_13430).
(5) 3-Hydroxyanthranilate => 2-Amino-3-carboxymuconate semialdehyde. 3-Hydroxyanthranilate + Oxygen <=> 2-Amino-3-carboxymuconate semialdehyde (R02665, EC 1.13.11.6). Catalysed by 3-hydroxyanthranilate 3,4-dioxygenase: DZC78_13400.
(6) 2-Amino-3-carboxymuconate semialdehyde => Quinolinate. Quinolinate + H2O <=> 2-Amino-3-carboxymuconate semialdehyde (R04293). Non-enzymatic.
(7) Quinolinate => Nicotinate D-ribonucleotide. Nicotinate D-ribonucleotide + Diphosphate + CO2 <=> Quinolinate + 5-Phospho-alpha-D-ribose 1-diphosphate (R03348, EC 2.4.2.19). Catalysed by nicotinate-nucleotide pyrophosphorylase (carboxylating): nadC (DZC78_15465).
(8) Nicotinate D-ribonucleotide => Deamino-NAD+. ATP + Nicotinate D-ribonucleotide <=> Diphosphate + Deamino-NAD+ (R03005, EC 2.7.7.18). Catalysed by nicotinate-nucleotide adenylyltransferase: DZC78_09260.
(9) Deamino-NAD+ => NAD+. ATP + Deamino-NAD+ + Ammonia <=> AMP + Diphosphate + NAD+ (R00189, EC 6.3.1.5). Catalysed by NAD+ synthase: nadE (DZC78_07735).

Pyrimidine ribonucleotide biosynthesis, UMP => UDP/UTP,CDP/CTP (module M00052, complete in this genome):
(1) UMP <=> UDP. ATP + UMP <=> ADP + UDP (R00158, EC 2.7.4.22). Catalysed by uridylate kinase: DZC78_12220.
(2) UDP <=> UTP. ATP + UDP <=> ADP + UTP (R00156, EC 2.7.4.6). Catalysed by nucleoside-diphosphate kinase: DZC78_05955.
(3) UTP => CTP. ATP + UTP + Ammonia <=> ADP + Orthophosphate + CTP (R00571, EC 6.3.4.2). Catalysed by CTP synthase: DZC78_05590. Alternatively: ATP + UTP + L-Glutamine + H2O <=> ADP + Orthophosphate + CTP + L-Glutamate (R00573, EC 6.3.4.2). Catalysed by CTP synthase: DZC78_05590.
(4) CTP <=> CDP. ATP + CDP <=> ADP + CTP (R00570, EC 2.7.4.6). Catalysed by nucleoside-diphosphate kinase: DZC78_05955.

Coenzyme A biosynthesis, pantothenate => CoA (module M00120, complete in this genome):
(1) Pantothenate => D-4'-Phosphopantothenate. ATP + Pantothenate <=> ADP + D-4'-Phosphopantothenate (R03018, EC 2.7.1.33). Catalysed by type III pantothenate kinase: DZC78_12380.
(2) D-4'-Phosphopantothenate => (R)-4'-Phosphopantothenoyl-L-cysteine. CTP + D-4'-Phosphopantothenate + L-Cysteine <=> CMP + Diphosphate + (R)-4'-Phosphopantothenoyl-L-cysteine (R04231, EC 6.3.2.5). Catalysed by phosphopantothenoylcysteine decarboxylase / phosphopantothenate---cysteine ligase: coaBC (DZC78_00105).
(3) (R)-4'-Phosphopantothenoyl-L-cysteine => Pantetheine 4'-phosphate. (R)-4'-Phosphopantothenoyl-L-cysteine <=> Pantetheine 4'-phosphate + CO2 (R03269, EC 4.1.1.36). Catalysed by phosphopantothenoylcysteine decarboxylase / phosphopantothenate---cysteine ligase: coaBC.
(4) Pantetheine 4'-phosphate => Dephospho-CoA. ATP + Pantetheine 4'-phosphate <=> Diphosphate + Dephospho-CoA (R03035, EC 2.7.7.3). Catalysed by pantetheine-phosphate adenylyltransferase: DZC78_07085.
(5) Dephospho-CoA => CoA. ATP + Dephospho-CoA <=> ADP + CoA (R00130, EC 2.7.1.24). Catalysed by dephospho-CoA kinase: DZC78_00140.

Adenine ribonucleotide biosynthesis, IMP => ADP,ATP (module M00049, complete in this genome):
(1) IMP => N6-(1,2-Dicarboxyethyl)-AMP. GTP + IMP + L-Aspartate <=> GDP + Orthophosphate + N6-(1,2-Dicarboxyethyl)-AMP (R01135, EC 6.3.4.4). Catalysed by adenylosuccinate synthase: DZC78_14555.
(2) N6-(1,2-Dicarboxyethyl)-AMP => AMP. N6-(1,2-Dicarboxyethyl)-AMP <=> Fumarate + AMP (R01083, EC 4.3.2.2). Catalysed by adenylosuccinate lyase: DZC78_04950.
(3) AMP => ADP. ATP + AMP <=> 2 ADP (R00127, EC 2.7.4.3). Catalysed by adenylate kinase: DZC78_13670.
(4) ADP => ATP. ATP + NDP <=> ADP + Nucleoside triphosphate (R00331, EC 2.7.4.6). Catalysed by nucleoside-diphosphate kinase: DZC78_05955.

Lipoic acid biosynthesis, plants and bacteria, octanoyl-ACP => dihydrolipoyl-E2/H (module M00881, complete in this genome):
(1) Octanoyl-[acp] => [Lipoyl-carrier protein E2]-N6-octanoyl-L-lysine. Octanoyl-[acp] + Lipoyl-carrier protein E2 <=> [Lipoyl-carrier protein E2]-N6-octanoyl-L-lysine + Acyl-carrier protein (R12427, EC 2.3.1.181). Catalysed by lipoyl(octanoyl) transferase: lipB (DZC78_07490).
(2) [Lipoyl-carrier protein E2]-N6-octanoyl-L-lysine => Enzyme N6-(dihydrolipoyl)lysine. [Lipoyl-carrier protein E2]-N6-octanoyl-L-lysine + [Fe-S] cluster scaffold protein carrying a [4Fe-4S]2+ cluster + 2 S-Adenosyl-L-methionine + 2 Reduced [2Fe-2S] ferredoxin + 8 H+ <=> Enzyme N6-(dihydrolipoyl)lysine + [Fe-S] cluster scaffold protein + 2 Hydrogen sulfide + 4 Fe2+ + 2 L-Methionine + 2 5'-Deoxyadenosine + 2 Oxidized [2Fe-2S] ferredoxin (R12423, EC 2.8.1.8). Catalysed by lipoyl synthase: lipA (DZC78_13475).
(3) From the substrate of step 1: Octanoyl-[acp] => [Glycine cleavage system H]-N6-octanoyl-L-lysine. Octanoyl-[acp] + Glycine cleavage system H <=> [Glycine cleavage system H]-N6-octanoyl-L-lysine + Acyl-carrier protein (R12428, EC 2.3.1.181). Catalysed by lipoyl(octanoyl) transferase: lipB.
(4) [Glycine cleavage system H]-N6-octanoyl-L-lysine => Dihydrolipoylprotein. [Glycine cleavage system H]-N6-octanoyl-L-lysine + [Fe-S] cluster scaffold protein carrying a [4Fe-4S]2+ cluster + 2 S-Adenosyl-L-methionine + 2 Reduced [2Fe-2S] ferredoxin + 8 H+ <=> Dihydrolipoylprotein + [Fe-S] cluster scaffold protein + 2 Hydrogen sulfide + 4 Fe2+ + 2 L-Methionine + 2 5'-Deoxyadenosine + 2 Oxidized [2Fe-2S] ferredoxin (R12424, EC 2.8.1.8). Catalysed by lipoyl synthase: lipA.

Riboflavin biosynthesis, plants and bacteria, GTP => riboflavin/FMN/FAD (module M00125, partly present):
(1) GTP => 2,5-Diamino-6-(5-phospho-D-ribosylamino)pyrimidin-4(3H)-one. GTP + 4 H2O <=> Formate + 2,5-Diamino-6-(5-phospho-D-ribosylamino)pyrimidin-4(3H)-one + 2 Orthophosphate (R00425, EC 3.5.4.25). Catalysed by 3,4-dihydroxy 2-butanone 4-phosphate synthase / GTP cyclohydrolase II: ribB (DZC78_00515).
(2) 2,5-Diamino-6-(5-phospho-D-ribosylamino)pyrimidin-4(3H)-one => 5-Amino-6-(5'-phosphoribosylamino)uracil. 2,5-Diamino-6-(5-phospho-D-ribosylamino)pyrimidin-4(3H)-one + H2O <=> 5-Amino-6-(5'-phosphoribosylamino)uracil + Ammonia (R03459, EC 3.5.4.26). Catalysed by diaminohydroxyphosphoribosylaminopyrimidine deaminase / 5-amino-6-(5-phosphoribosylamino)uracil reductase: ribD (DZC78_00045).
(3) 5-Amino-6-(5'-phosphoribosylamino)uracil => 5-Amino-6-(5'-phospho-D-ribitylamino)uracil. 5-Amino-6-(5'-phospho-D-ribitylamino)uracil + NADP+ <=> 5-Amino-6-(5'-phosphoribosylamino)uracil + NADPH + H+ (R03458, EC 1.1.1.193). Catalysed by diaminohydroxyphosphoribosylaminopyrimidine deaminase / 5-amino-6-(5-phosphoribosylamino)uracil reductase: ribD.
(4) 5-Amino-6-(5'-phospho-D-ribitylamino)uracil => 5-Amino-6-(1-D-ribitylamino)uracil. Reaction R07280. No gene is listed for this step.
(5) New starting compound: D-Ribulose 5-phosphate => L-3,4-Dihydroxybutan-2-one 4-phosphate. D-Ribulose 5-phosphate <=> L-3,4-Dihydroxybutan-2-one 4-phosphate + Formate (R07281, EC 4.1.99.12). Catalysed by 3,4-dihydroxy 2-butanone 4-phosphate synthase / GTP cyclohydrolase II: ribB.
(6) 5-Amino-6-(1-D-ribitylamino)uracil + L-3,4-Dihydroxybutan-2-one 4-phosphate => 6,7-Dimethyl-8-(D-ribityl)lumazine. 5-Amino-6-(1-D-ribitylamino)uracil + L-3,4-Dihydroxybutan-2-one 4-phosphate <=> 6,7-Dimethyl-8-(D-ribityl)lumazine + 2 H2O + Orthophosphate (R04457, EC 2.5.1.78). Catalysed by 6,7-dimethyl-8-ribityllumazine synthase: DZC78_05925.
(7) 6,7-Dimethyl-8-(D-ribityl)lumazine => Riboflavin. 2 6,7-Dimethyl-8-(D-ribityl)lumazine <=> Riboflavin + 5-Amino-6-(1-D-ribitylamino)uracil (R00066, EC 2.5.1.9). Catalysed by riboflavin synthase: DZC78_09785.
(8) Riboflavin => FMN. ATP + Riboflavin <=> ADP + FMN (R00549, EC 2.7.1.26). Catalysed by riboflavin kinase / FMN adenylyltransferase: DZC78_11880.
(9) FMN => FAD. ATP + FMN <=> Diphosphate + FAD (R00161, EC 2.7.7.2). Catalysed by riboflavin kinase / FMN adenylyltransferase: DZC78_11880.

Tetrahydrofolate biosynthesis, GTP => THF (module M00126, partly present):
(1) GTP => Formamidopyrimidine nucleoside triphosphate. GTP + H2O <=> Formamidopyrimidine nucleoside triphosphate (R00428, EC 3.5.4.16). Catalysed by GTP cyclohydrolase IA: folE (DZC78_06615), folE (DZC78_15655).
(2) Formamidopyrimidine nucleoside triphosphate => 2,5-Diaminopyrimidine nucleoside triphosphate. Formamidopyrimidine nucleoside triphosphate + H2O <=> 2,5-Diaminopyrimidine nucleoside triphosphate + Formate (R05046, EC 3.5.4.16). Catalysed by GTP cyclohydrolase IA: folE.
(3) 2,5-Diaminopyrimidine nucleoside triphosphate <=> 2,5-Diamino-6-(5'-triphosphoryl-3',4'-trihydroxy-2'-oxopentyl)-amino-4-oxopyrimidine (R05048, EC 3.5.4.16). Catalysed by GTP cyclohydrolase IA: folE.
(4) 2,5-Diamino-6-(5'-triphosphoryl-3',4'-trihydroxy-2'-oxopentyl)-amino-4-oxopyrimidine => 7,8-Dihydroneopterin 3'-triphosphate. 7,8-Dihydroneopterin 3'-triphosphate + H2O <=> 2,5-Diamino-6-(5'-triphosphoryl-3',4'-trihydroxy-2'-oxopentyl)-amino-4-oxopyrimidine (R04639, EC 3.5.4.16). Catalysed by GTP cyclohydrolase IA: folE.
(5) 7,8-Dihydroneopterin 3'-triphosphate => Dihydroneopterin phosphate. Reaction R04638. No gene is listed for this step.
(6) Dihydroneopterin phosphate => 7,8-Dihydroneopterin. Reaction R04621. No gene is listed for this step.
- Alternative to steps 5-6: 7,8-Dihydroneopterin 3'-triphosphate => 7,8-Dihydroneopterin. 7,8-Dihydroneopterin 3'-triphosphate + 3 H2O <=> 7,8-Dihydroneopterin + 3 Orthophosphate (R04620, EC 3.1.3.1). Catalysed by alkaline phosphatase D: DZC78_03775.
(7) 7,8-Dihydroneopterin => 6-(Hydroxymethyl)-7,8-dihydropterin. 7,8-Dihydroneopterin <=> Glycolaldehyde + 6-(Hydroxymethyl)-7,8-dihydropterin (R03504, EC 4.1.2.25). Catalysed by 7,8-dihydroneopterin aldolase/epimerase/oxygenase: folB (DZC78_10255).
(8) 6-(Hydroxymethyl)-7,8-dihydropterin => 6-Hydroxymethyl-7,8-dihydropterin diphosphate. Reaction R03503. No gene is listed for this step.
(9) From the product of step 7: 6-(Hydroxymethyl)-7,8-dihydropterin => Dihydropteroate. 6-(Hydroxymethyl)-7,8-dihydropterin + 4-Aminobenzoate <=> Dihydropteroate + H2O (R03066, EC 2.5.1.15). Catalysed by dihydropteroate synthase: folP (DZC78_06530).
(10) From the product of step 8: 6-Hydroxymethyl-7,8-dihydropterin diphosphate => Dihydropteroate. 6-Hydroxymethyl-7,8-dihydropterin diphosphate + 4-Aminobenzoate <=> Diphosphate + Dihydropteroate (R03067, EC 2.5.1.15). Catalysed by dihydropteroate synthase: folP.
(11) Dihydropteroate => Dihydrofolate. ATP + Dihydropteroate + L-Glutamate <=> ADP + Orthophosphate + Dihydrofolate (R02237, EC 6.3.2.12, 6.3.2.17). Catalysed by dihydrofolate synthase / folylpolyglutamate synthase: DZC78_07320.
(12) Dihydrofolate <=> Tetrahydrofolate. Tetrahydrofolate + NAD+ <=> Dihydrofolate + NADH + H+ (R00936, EC 1.5.1.3). Catalysed by dihydrofolate reductase: DZC78_13000. Alternatively: Tetrahydrofolate + NADP+ <=> Dihydrofolate + NADPH + H+ (R00939, EC 1.5.1.3). Catalysed by dihydrofolate reductase: DZC78_13000.

Menaquinone biosynthesis, chorismate (+ polyprenyl-PP) => menaquinol (module M00116, partly present):
(1) Chorismate <=> Isochorismate. Reaction R01717. No gene is listed for this step.
(2) Isochorismate => 2-Succinyl-5-enolpyruvyl-6-hydroxy-3-cyclohexene-1-carboxylate. Isochorismate + 2-Oxoglutarate <=> 2-Succinyl-5-enolpyruvyl-6-hydroxy-3-cyclohexene-1-carboxylate + CO2 (R08165, EC 2.2.1.9). Catalysed by 2-succinyl-5-enolpyruvyl-6-hydroxy-3-cyclohexene-1-carboxylate synthase: DZC78_03200.
(3) 2-Succinyl-5-enolpyruvyl-6-hydroxy-3-cyclohexene-1-carboxylate => (1R,6R)-6-Hydroxy-2-succinylcyclohexa-2,4-diene-1-carboxylate. Reaction R08166. No gene is listed for this step.
(4) (1R,6R)-6-Hydroxy-2-succinylcyclohexa-2,4-diene-1-carboxylate => 2-Succinylbenzoate. 2-Succinylbenzoate + H2O <=> (1R,6R)-6-Hydroxy-2-succinylcyclohexa-2,4-diene-1-carboxylate (R04031, EC 4.2.1.113). Catalysed by o-succinylbenzoate synthase: DZC78_03155.
(5) 2-Succinylbenzoate => 2-Succinylbenzoyl-CoA. ATP + 2-Succinylbenzoate + CoA <=> AMP + Diphosphate + 2-Succinylbenzoyl-CoA (R04030, EC 6.2.1.26). Catalysed by o-succinylbenzoate---CoA ligase: DZC78_03145.
(6) 2-Succinylbenzoyl-CoA => 1,4-Dihydroxy-2-naphthoyl-CoA. 2-Succinylbenzoyl-CoA <=> 1,4-Dihydroxy-2-naphthoyl-CoA + H2O (R07263, EC 4.1.3.36). Catalysed by naphthoate synthase: DZC78_03170.
(7) 1,4-Dihydroxy-2-naphthoyl-CoA => 1,4-Dihydroxy-2-naphthoate. 1,4-Dihydroxy-2-naphthoyl-CoA + H2O <=> 1,4-Dihydroxy-2-naphthoate + CoA (R07262, EC 3.1.2.28). Catalysed by 1,4-dihydroxy-2-naphthoyl-CoA hydrolase: DZC78_03210.
(8) 1,4-Dihydroxy-2-naphthoate + all-trans-Polyprenyl diphosphate => Demethylmenaquinol. all-trans-Polyprenyl diphosphate + 1,4-Dihydroxy-2-naphthoate <=> Demethylmenaquinol + Diphosphate + CO2 (R10757, EC 2.5.1.74). Catalysed by 1,4-dihydroxy-2-naphthoate polyprenyltransferase: menA (DZC78_03165).
(9) Demethylmenaquinol => Menaquinol. Demethylmenaquinol + S-Adenosyl-L-methionine <=> Menaquinol + S-Adenosyl-L-homocysteine (R09736, EC 2.1.1.163). Catalysed by demethylmenaquinone methyltransferase / 2-methoxy-6-polyprenyl-1,4-benzoquinol methylase: ubiE (DZC78_12665).

Siroheme biosynthesis, glutamyl-tRNA => siroheme (module M00846, partly present):
(1) L-Glutamyl-tRNA(Glu) => (S)-4-Amino-5-oxopentanoate. Reaction R04109 (DZC78_10865), as in step 2 of module M00121.
(2) (S)-4-Amino-5-oxopentanoate => 5-Aminolevulinate. Reaction R02272 (hemL), as in step 3 of module M00121.
(3) 5-Aminolevulinate => Porphobilinogen. Reaction R00036 (DZC78_10825), as in step 4 of module M00121.
(4) Porphobilinogen => Hydroxymethylbilane. Reaction R00084 (DZC78_10860), as in step 5 of module M00121.
(5) Hydroxymethylbilane => Uroporphyrinogen III. Reaction R03165 (DZC78_08810), as in step 6 of module M00121.
(6) Uroporphyrinogen III => Precorrin 2. 2 S-Adenosyl-L-methionine + Uroporphyrinogen III <=> 2 S-Adenosyl-L-homocysteine + Precorrin 2 (R03194, EC 2.1.1.107). Catalysed by uroporphyrin-III C-methyltransferase: cobA (DZC78_12780).
(7) Precorrin 2 => Sirohydrochlorin. Precorrin 2 + NAD+ <=> Sirohydrochlorin + NADH + H+ (R03947, EC 1.3.1.76). Catalysed by precorrin-2 dehydrogenase: DZC78_12785.
(8) Sirohydrochlorin => Siroheme. Reaction R02864. No gene is listed for this step.

Thiamine biosynthesis, prokaryotes, AIR (+ DXP/tyrosine) => TMP/TPP (module M00127, partly present):
(1) Sulfur-carrier protein => Adenylyl-[sulfur-carrier protein]. Reaction R07459. No gene is listed for this step.
(2) Adenylyl-[sulfur-carrier protein] => Thiocarboxy-[sulfur-carrier protein]. Reaction R07461. No gene is listed for this step.
(3) New starting compound: L-Tyrosine => Iminoglycine. L-Tyrosine + S-Adenosyl-L-methionine + Reduced acceptor <=> Iminoglycine + 4-Cresol + 5'-Deoxyadenosine + L-Methionine + Acceptor (R10246, EC 4.1.99.19). Catalysed by 2-iminoacetate synthase: thiH (DZC78_02750).
(4) 1-Deoxy-D-xylulose 5-phosphate + Iminoglycine + Thiocarboxy-[sulfur-carrier protein] => 2-[(2R,5Z)-2-Carboxy-4-methylthiazol-5(2H)-ylidene]ethyl phosphate. 1-Deoxy-D-xylulose 5-phosphate + Iminoglycine + Thiocarboxy-[sulfur-carrier protein] <=> 2-[(2R,5Z)-2-Carboxy-4-methylthiazol-5(2H)-ylidene]ethyl phosphate + Sulfur-carrier protein + 2 H2O (R10247, EC 2.8.1.10). Catalysed by thiazole synthase: DZC78_02745.
(5) 2-[(2R,5Z)-2-Carboxy-4-methylthiazol-5(2H)-ylidene]ethyl phosphate => 2-(2-Carboxy-4-methylthiazol-5-yl)ethyl phosphate. Reaction R09977. No gene is listed for this step.
(6) New starting compound: Aminoimidazole ribotide => 4-Amino-2-methyl-5-(phosphooxymethyl)pyrimidine. Aminoimidazole ribotide + S-Adenosyl-L-methionine <=> 4-Amino-2-methyl-5-(phosphooxymethyl)pyrimidine + 5'-Deoxyadenosine + L-Methionine + Formate + CO (R03472, EC 4.1.99.17). Catalysed by phosphomethylpyrimidine synthase: thiC (DZC78_02730).
(7) 4-Amino-2-methyl-5-(phosphooxymethyl)pyrimidine => 4-Amino-5-hydroxymethyl-2-methylpyrimidine diphosphate. ATP + 4-Amino-2-methyl-5-(phosphooxymethyl)pyrimidine <=> ADP + 4-Amino-5-hydroxymethyl-2-methylpyrimidine diphosphate (R04509, EC 2.7.4.7). Catalysed by hydroxymethylpyrimidine/phosphomethylpyrimidine kinase: thiD (DZC78_04720).
(8) 4-Amino-5-hydroxymethyl-2-methylpyrimidine diphosphate + 2-(2-Carboxy-4-methylthiazol-5-yl)ethyl phosphate => Thiamin monophosphate. 4-Amino-5-hydroxymethyl-2-methylpyrimidine diphosphate + 2-(2-Carboxy-4-methylthiazol-5-yl)ethyl phosphate <=> Thiamin monophosphate + Diphosphate + CO2 (R10712, EC 2.5.1.3). Catalysed by thiamine-phosphate pyrophosphorylase: DZC78_02735, thiE (DZC78_02740), DZC78_02820.
(9) Thiamin monophosphate => Thiamin diphosphate. ATP + Thiamin monophosphate <=> ADP + Thiamin diphosphate (R00617, EC 2.7.4.16). Catalysed by thiamine-monophosphate kinase: thiL (DZC78_11265).

De novo pyrimidine biosynthesis, glutamine (+ PRPP) => UMP (module M00051, partly present):
(1) L-Glutamine => Carbamoyl phosphate. 2 ATP + L-Glutamine + HCO3- + H2O <=> 2 ADP + Orthophosphate + L-Glutamate + Carbamoyl phosphate (R00575, EC 6.3.5.5). Catalysed by carbamoyl-phosphate synthase large subunit: DZC78_05095; carbamoyl-phosphate synthase small subunit: DZC78_06795.
(2) Carbamoyl phosphate => N-Carbamoyl-L-aspartate. Carbamoyl phosphate + L-Aspartate <=> Orthophosphate + N-Carbamoyl-L-aspartate (R01397, EC 2.1.3.2). Catalysed by aspartate carbamoyltransferase catalytic subunit: DZC78_01365.
(3) N-Carbamoyl-L-aspartate => (S)-Dihydroorotate. (S)-Dihydroorotate + H2O <=> N-Carbamoyl-L-aspartate (R01993, EC 3.5.2.3). Catalysed by dihydroorotase: DZC78_01520, DZC78_08795.
(4) (S)-Dihydroorotate => Orotate. (S)-Dihydroorotate + Quinone <=> Orotate + Hydroquinone (R01868, EC 1.3.5.2). Catalysed by dihydroorotate dehydrogenase: DZC78_15020.
(5) Orotate + 5-Phospho-alpha-D-ribose 1-diphosphate => Orotidine 5'-phosphate. Orotidine 5'-phosphate + Diphosphate <=> Orotate + 5-Phospho-alpha-D-ribose 1-diphosphate (R01870, EC 2.4.2.10). Catalysed by orotate phosphoribosyltransferase: DZC78_07110.
(6) Orotidine 5'-phosphate => UMP. Orotidine 5'-phosphate <=> UMP + CO2 (R00965, EC 4.1.1.23). Catalysed by orotidine-5'-phosphate decarboxylase: pyrF (DZC78_06310).

Pimeloyl-ACP biosynthesis, BioC-BioH pathway, malonyl-ACP => pimeloyl-ACP (module M00572, partly present):
(1) Malonyl-[acyl-carrier protein] => Malonyl-[acp] methyl ester. Reaction R09543. No gene is listed for this step.
(2) Malonyl-[acp] methyl ester => 3-Ketoglutaryl-[acp] methyl ester. Malonyl-[acp] methyl ester + Malonyl-[acyl-carrier protein] <=> 3-Ketoglutaryl-[acp] methyl ester + CO2 + Acyl-carrier protein (R10115, EC 2.3.1.179). Catalysed by 3-oxoacyl-[acyl-carrier-protein] synthase II: fabF (DZC78_09525).
(3) 3-Ketoglutaryl-[acp] methyl ester => 3-Hydroxyglutaryl-[acp] methyl ester. 3-Ketoglutaryl-[acp] methyl ester + NADPH + H+ <=> 3-Hydroxyglutaryl-[acp] methyl ester + NADP+ (R10116, EC 1.1.1.100). Catalysed by 3-oxoacyl-[acyl-carrier protein] reductase: fabG (DZC78_01785), DZC78_06775, DZC78_07250, DZC78_13405, DZC78_15645.
(4) 3-Hydroxyglutaryl-[acp] methyl ester => Enoylglutaryl-[acp] methyl ester. Reaction R10117. No gene is listed for this step.
(5) Enoylglutaryl-[acp] methyl ester => Glutaryl-[acp] methyl ester. Enoylglutaryl-[acp] methyl ester + NADPH + H+ <=> Glutaryl-[acp] methyl ester + NADP+ (R10118, EC 1.3.1.10). Catalysed by enoyl-[acyl-carrier protein] reductase I: DZC78_00120.
(6) Glutaryl-[acp] methyl ester => 3-Ketopimeloyl-[acp] methyl ester. Glutaryl-[acp] methyl ester + Malonyl-[acyl-carrier protein] <=> 3-Ketopimeloyl-[acp] methyl ester + CO2 + Acyl-carrier protein (R10119, EC 2.3.1.179). Catalysed by 3-oxoacyl-[acyl-carrier-protein] synthase II: fabF.
(7) 3-Ketopimeloyl-[acp] methyl ester => 3-Hydroxypimeloyl-[acp] methyl ester. 3-Ketopimeloyl-[acp] methyl ester + NADPH + H+ <=> 3-Hydroxypimeloyl-[acp] methyl ester + NADP+ (R10120, EC 1.1.1.100). Catalysed by 3-oxoacyl-[acyl-carrier protein] reductase: fabG, DZC78_06775, DZC78_07250, DZC78_13405, DZC78_15645.
(8) 3-Hydroxypimeloyl-[acp] methyl ester => Enoylpimeloyl-[acp] methyl ester. Reaction R10121. No gene is listed for this step.
(9) Enoylpimeloyl-[acp] methyl ester => Pimeloyl-[acyl-carrier protein] methyl ester. Enoylpimeloyl-[acp] methyl ester + NADPH + H+ <=> Pimeloyl-[acyl-carrier protein] methyl ester + NADP+ (R10122, EC 1.3.1.10). Catalysed by enoyl-[acyl-carrier protein] reductase I: DZC78_00120.
(10) Pimeloyl-[acyl-carrier protein] methyl ester => Pimeloyl-[acyl-carrier protein]. Reaction R09725. No gene is listed for this step.

Pantothenate biosynthesis, valine/L-aspartate => pantothenate (module M00119, partly present):
(1) L-Valine <=> 3-Methyl-2-oxobutanoic acid. L-Valine + 2-Oxoglutarate <=> 3-Methyl-2-oxobutanoic acid + L-Glutamate (R01214, EC 2.6.1.42). Catalysed by branched-chain amino acid aminotransferase: DZC78_06195, DZC78_15565.
(2) 3-Methyl-2-oxobutanoic acid => 2-Dehydropantoate. 5,10-Methylenetetrahydrofolate + 3-Methyl-2-oxobutanoic acid + H2O <=> Tetrahydrofolate + 2-Dehydropantoate (R01226, EC 2.1.2.11). Catalysed by 3-methyl-2-oxobutanoate hydroxymethyltransferase: panB (DZC78_01310).
(3) 2-Dehydropantoate => (R)-Pantoate. Reaction R02472. No gene is listed for this step.
(4) New starting compound: L-Aspartate => beta-Alanine. L-Aspartate <=> beta-Alanine + CO2 (R00489, EC 4.1.1.11). Catalysed by aspartate 1-decarboxylase: DZC78_09070.
(5) (R)-Pantoate + beta-Alanine => Pantothenate. ATP + (R)-Pantoate + beta-Alanine <=> AMP + Diphosphate + Pantothenate (R02473, EC 6.3.2.1). Catalysed by pantoate--beta-alanine ligase: DZC78_09075.

C1-unit interconversion, prokaryotes (module M00140, partly present):
(1) Tetrahydrofolate => 5,10-Methylenetetrahydrofolate. 5,10-Methylenetetrahydrofolate + Glycine + H2O <=> Tetrahydrofolate + L-Serine (R00945, EC 2.1.2.1). Catalysed by glycine hydroxymethyltransferase: DZC78_00415.
(2) 5,10-Methylenetetrahydrofolate <=> 5,10-Methenyltetrahydrofolate. 5,10-Methylenetetrahydrofolate + NADP+ <=> 5,10-Methenyltetrahydrofolate + NADPH (R01220, EC 1.5.1.5). Catalysed by methylenetetrahydrofolate dehydrogenase (NADP+) / methenyltetrahydrofolate cyclohydrolase: DZC78_06735.
(3) 5,10-Methenyltetrahydrofolate <=> 10-Formyltetrahydrofolate. 5,10-Methenyltetrahydrofolate + H2O <=> 10-Formyltetrahydrofolate + H+ (R01655, EC 3.5.4.9). Catalysed by methylenetetrahydrofolate dehydrogenase (NADP+) / methenyltetrahydrofolate cyclohydrolase: DZC78_06735.
(4) 10-Formyltetrahydrofolate => Tetrahydrofolate. Reaction R00943. No gene is listed for this step.

Further reactions:
- 2-Methoxy-6-all-trans-polyprenyl-1,4-benzoquinol => 5-Methoxy-2-methyl-3-(all-trans-polyprenyl)benzene-1,4-diol. S-Adenosyl-L-methionine + 2-Methoxy-6-all-trans-polyprenyl-1,4-benzoquinol <=> S-Adenosyl-L-homocysteine + 5-Methoxy-2-methyl-3-(all-trans-polyprenyl)benzene-1,4-diol (R09737, EC 2.1.1.201). Catalysed by demethylmenaquinone methyltransferase / 2-methoxy-6-polyprenyl-1,4-benzoquinol methylase: ubiE.
- Cob(II)yrinate a,c diamide => Adenosyl cobyrinate a,c diamide. 2 ATP + 2 Cob(II)yrinate a,c diamide + [Reduced NADPH---hemoprotein reductase] <=> 2 Triphosphate + 2 Adenosyl cobyrinate a,c diamide + [Oxidized NADPH---hemoprotein reductase] (R12184, EC 2.5.1.17). Catalysed by cob(I)alamin adenosyltransferase: DZC78_14705.
- Coproporphyrin III => Fe-coproporphyrin III. Fe-coproporphyrin III + 2 H+ <=> Coproporphyrin III + Fe2+ (R11329, EC 4.99.1.9). Catalysed by protoporphyrin/coproporphyrin ferrochelatase: DZC78_10880.
- D-Fructose 6-phosphate => D-Mannose 6-phosphate. D-Mannose 6-phosphate <=> D-Fructose 6-phosphate (R00772, EC 5.3.1.8). Catalysed by mannose-6-phosphate isomerase: DZC78_08465, DZC78_13820.
- UDP-glucose => UDP-glucuronate. UDP-glucose + H2O + 2 NAD+ <=> UDP-glucuronate + 2 NADH + 2 H+ (R00286, EC 1.1.1.22). Catalysed by UDPglucose 6-dehydrogenase: DZC78_08710, DZC78_10500.
- D-Glucuronate => L-Gulonate. L-Gulonate + NADP+ <=> D-Glucuronate + NADPH + H+ (R01481, EC 1.1.1.2). Catalysed by alcohol dehydrogenase (NADP+): DZC78_04365.
- 2-Oxo-3-hydroxy-4-phosphobutanoate <=> O-Phospho-4-hydroxy-L-threonine. O-Phospho-4-hydroxy-L-threonine + 2-Oxoglutarate <=> 2-Oxo-3-hydroxy-4-phosphobutanoate + L-Glutamate (R05085, EC 2.6.1.52). Catalysed by phosphoserine aminotransferase: DZC78_01625.
- 3-Amino-2-oxopropyl phosphate => Pyridoxine phosphate. 3-Amino-2-oxopropyl phosphate + 1-Deoxy-D-xylulose 5-phosphate <=> Pyridoxine phosphate + Orthophosphate + 2 H2O (R05838, EC 2.6.99.2). Catalysed by pyridoxine 5-phosphate synthase: DZC78_07965.
- Pyridoxine phosphate => Pyridoxal phosphate. Pyridoxine phosphate + Oxygen <=> Hydrogen peroxide + Pyridoxal phosphate (R00278, EC 1.4.3.5). Catalysed by pyridoxamine 5'-phosphate oxidase: pdxH (DZC78_01385).
- 3-Aminopropanal => beta-Alanine. 3-Aminopropanal + NAD+ + H2O <=> beta-Alanine + NADH + H+ (R00904, EC 1.2.1.3). Catalysed by aldehyde dehydrogenase (NAD+): DZC78_01300.
- Chorismate => 4-Amino-4-deoxychorismate. Chorismate + L-Glutamine <=> 4-Amino-4-deoxychorismate + L-Glutamate (R01716, EC 2.6.1.85). Catalysed by para-aminobenzoate synthetase component I: DZC78_01240.
- Heme => Heme O. Heme + H2O + trans,trans-Farnesyl diphosphate <=> Heme O + Diphosphate (R07411, EC 2.5.1.141). Catalysed by heme o synthase: cyoE (DZC78_08120).
- Heme O => Heme A. Heme O + H2O + 2 Acceptor <=> Heme A + 2 Reduced acceptor (R07412, EC 1.17.99.9). Catalysed by heme a synthase: DZC78_14415.
- GTP => 7,8-Dihydroneopterin 3'-triphosphate. GTP + H2O <=> 7,8-Dihydroneopterin 3'-triphosphate + Formate (R00424, EC 3.5.4.16). Catalysed by GTP cyclohydrolase IA: folE.
- 7,8-Dihydroneopterin 3'-triphosphate => 6-Pyruvoyltetrahydropterin. 7,8-Dihydroneopterin 3'-triphosphate <=> 6-Pyruvoyltetrahydropterin + Triphosphate (R04286, EC 4.2.3.12). Catalysed by 6-pyruvoyltetrahydropterin/6-carboxytetrahydropterin synthase: DZC78_09600, DZC78_14215.
- 4-Methyl-5-(2-phosphooxyethyl)thiazole + 4-Amino-5-hydroxymethyl-2-methylpyrimidine diphosphate => Thiamin monophosphate. 4-Amino-5-hydroxymethyl-2-methylpyrimidine diphosphate + 4-Methyl-5-(2-phosphooxyethyl)thiazole <=> Diphosphate + Thiamin monophosphate (R03223, EC 2.5.1.3). Catalysed by thiamine-phosphate pyrophosphorylase: DZC78_02735, thiE, DZC78_02820.
- NAD+ => NADP+. ATP + NAD+ <=> ADP + NADP+ (R00104, EC 2.7.1.23). Catalysed by NAD+ kinase: DZC78_07955.
- Dihydrofolate <=> Folate. Dihydrofolate + NAD+ <=> Folate + NADH + H+ (R02235, EC 1.5.1.3). Catalysed by dihydrofolate reductase: DZC78_13000.
- Folate => Tetrahydrofolate. Tetrahydrofolate + 2 NAD+ <=> Folate + 2 NADH + 2 H+ (R00937, EC 1.5.1.3). Catalysed by dihydrofolate reductase: DZC78_13000.
- Tetrahydrofolate <=> THF-L-glutamate. ATP + Tetrahydrofolate + L-Glutamate <=> ADP + Orthophosphate + THF-L-glutamate (R00942, EC 6.3.2.17). Catalysed by dihydrofolate synthase / folylpolyglutamate synthase: DZC78_07320.
- Folate => Tetrahydrofolate. Tetrahydrofolate + 2 NADP+ <=> Folate + 2 NADPH + 2 H+ (R00940, EC 1.5.1.3). Catalysed by dihydrofolate reductase: DZC78_13000.
- Dihydrofolate <=> Folate. Dihydrofolate + NADP+ <=> Folate + NADPH + H+ (R02236, EC 1.5.1.3). Catalysed by dihydrofolate reductase: DZC78_13000.
- UDP-glucuronate <=> UDP-D-galacturonate (R01385, EC 5.1.3.6). Catalysed by UDP-glucuronate 4-epimerase: DZC78_05520.
- Thiamine => 5-(2-Hydroxyethyl)-4-methylthiazole + 4-Amino-5-hydroxymethyl-2-methylpyrimidine. Thiamine + H2O <=> 4-Amino-5-hydroxymethyl-2-methylpyrimidine + 5-(2-Hydroxyethyl)-4-methylthiazole + H+ (R02133, EC 3.5.99.2). Catalysed by thiaminase (transcriptional activator TenA): tenA (DZC78_04715).
- 4-Amino-5-hydroxymethyl-2-methylpyrimidine => 4-Amino-2-methyl-5-(phosphooxymethyl)pyrimidine. ATP + 4-Amino-5-hydroxymethyl-2-methylpyrimidine <=> ADP + 4-Amino-2-methyl-5-(phosphooxymethyl)pyrimidine (R03471, EC 2.7.1.49). Catalysed by hydroxymethylpyrimidine/phosphomethylpyrimidine kinase: thiD.
- Enzyme N6-(dihydrolipoyl)lysine <=> Enzyme N6-(lipoyl)lysine. Enzyme N6-(dihydrolipoyl)lysine + NAD+ <=> Enzyme N6-(lipoyl)lysine + NADH + H+ (R07618, EC 1.8.1.4). Catalysed by dihydrolipoyl dehydrogenase: lpdA (DZC78_01200), lpdA (DZC78_03335).
- L-Methionine => S-Adenosyl-L-methionine. Orthophosphate + Diphosphate + S-Adenosyl-L-methionine <=> ATP + L-Methionine + H2O (R00177, EC 2.5.1.6). Catalysed by S-adenosylmethionine synthetase: DZC78_12705.
- Cob(I)alamin => Cobamide coenzyme. ATP + Cob(I)alamin <=> Triphosphate + Cobamide coenzyme (R01492, EC 2.5.1.17). Catalysed by cob(I)alamin adenosyltransferase: DZC78_14705.
- 3-(4-Hydroxyphenyl)pyruvate => Homogentisate. 3-(4-Hydroxyphenyl)pyruvate + Oxygen <=> Homogentisate + CO2 (R02521, EC 1.13.11.27). Catalysed by 4-hydroxyphenylpyruvate dioxygenase: hppD (DZC78_08990).
- L-Cysteine => [Enzyme]-S-sulfanylcysteine. [Enzyme]-cysteine + L-Cysteine <=> [Enzyme]-S-sulfanylcysteine + L-Alanine (R07460, EC 2.8.1.7). Catalysed by cysteine desulfurase: DZC78_03415.
- 7,8-Dihydrobiopterin => Tetrahydrobiopterin. Tetrahydrobiopterin + NADP+ <=> 7,8-Dihydrobiopterin + NADPH + H+ (R11765, EC 1.5.1.3). Catalysed by dihydrofolate reductase: DZC78_13000.
- THF-polyglutamate <=> THF-polyglutamate. ATP + THF-polyglutamate(n) + L-Glutamate <=> ADP + Orthophosphate + THF-polyglutamate(n+1) (R04241, EC 6.3.2.17). Catalysed by dihydrofolate synthase / folylpolyglutamate synthase: DZC78_07320.

Modules complete in this genome:
- Adenine ribonucleotide biosynthesis, IMP => ADP,ATP (M00049)
- Pyrimidine ribonucleotide biosynthesis, UMP => UDP/UTP,CDP/CTP (M00052)
- Coenzyme A biosynthesis, pantothenate => CoA (M00120)
- Heme biosynthesis, plants and bacteria, glutamate => heme (M00121)
- Lipoic acid biosynthesis, plants and bacteria, octanoyl-ACP => dihydrolipoyl-E2/H (M00881)
- NAD biosynthesis, tryptophan => quinolinate => NAD (M00912)
